A KEGG organism pathway
Organism: Dolichospermum heterosporum (Prokaryotes > Bacteria > Cyanobacteriota > Dolichospermum)
Projected from a reference pathway through KEGG orthologs, so not all of it need apply to this organism.
Only part of this genome's gene assignments is listed here.

Reaction sequence 1:
(1) Acetyl-[acyl-carrier protein] + Malonyl-[acyl-carrier protein] => Acetoacetyl-[acp]. Acetyl-[acyl-carrier protein] + Malonyl-[acyl-carrier protein] <=> Acetoacetyl-[acp] + CO2 + Acyl-carrier protein (R04355, EC 2.3.1.179). Catalysed by 3-oxoacyl-[acyl-carrier-protein] synthase II: fabF (NG743_10345), NG743_17915.
(2) Acetoacetyl-[acp] => (3R)-3-Hydroxybutanoyl-[acyl-carrier protein]. (3R)-3-Hydroxybutanoyl-[acyl-carrier protein] + NADP+ <=> Acetoacetyl-[acp] + NADPH + H+ (R04533, EC 1.1.1.100). Catalysed by 3-oxoacyl-[acyl-carrier protein] reductase: fabG (NG743_08370), NG743_14030, NG743_20790, NG743_22465.
(3) (3R)-3-Hydroxybutanoyl-[acyl-carrier protein] => But-2-enoyl-[acyl-carrier protein]. (3R)-3-Hydroxybutanoyl-[acyl-carrier protein] <=> But-2-enoyl-[acyl-carrier protein] + H2O (R04428, EC 4.2.1.59). Catalysed by 3-hydroxyacyl-[acyl-carrier-protein] dehydratase: fabZ (NG743_03535).
(4) But-2-enoyl-[acyl-carrier protein] => Butyryl-[acp]. Butyryl-[acp] + NAD+ <=> But-2-enoyl-[acyl-carrier protein] + NADH + H+ (R04429, EC 1.3.1.9). Catalysed by enoyl-[acyl-carrier protein] reductase I: fabI (NG743_25890). Alternatively: Butyryl-[acp] + NADP+ <=> But-2-enoyl-[acyl-carrier protein] + NADPH + H+ (R04430, EC 1.3.1.10). Catalysed by enoyl-[acyl-carrier protein] reductase I: fabI.
(5) Butyryl-[acp] + Malonyl-[acyl-carrier protein] => 3-Oxohexanoyl-[acp]. Butyryl-[acp] + Malonyl-[acyl-carrier protein] <=> 3-Oxohexanoyl-[acp] + CO2 + Acyl-carrier protein (R04952, EC 2.3.1.179). Catalysed by 3-oxoacyl-[acyl-carrier-protein] synthase II: fabF, NG743_17915.
(6) 3-Oxohexanoyl-[acp] => (3R)-3-Hydroxyhexanoyl-[acyl-carrier protein]. (3R)-3-Hydroxyhexanoyl-[acyl-carrier protein] + NADP+ <=> 3-Oxohexanoyl-[acp] + NADPH + H+ (R04953, EC 1.1.1.100). Catalysed by 3-oxoacyl-[acyl-carrier protein] reductase: fabG, NG743_14030, NG743_20790, NG743_22465.
(7) (3R)-3-Hydroxyhexanoyl-[acyl-carrier protein] => trans-Hex-2-enoyl-[acp]. (3R)-3-Hydroxyhexanoyl-[acyl-carrier protein] <=> trans-Hex-2-enoyl-[acp] + H2O (R04954, EC 4.2.1.59). Catalysed by 3-hydroxyacyl-[acyl-carrier-protein] dehydratase: fabZ.
(8) trans-Hex-2-enoyl-[acp] => Hexanoyl-[acp]. Hexanoyl-[acp] + NAD+ <=> trans-Hex-2-enoyl-[acp] + NADH + H+ (R04955, EC 1.3.1.9). Catalysed by enoyl-[acyl-carrier protein] reductase I: fabI. Alternatively: Hexanoyl-[acp] + NADP+ <=> trans-Hex-2-enoyl-[acp] + NADPH + H+ (R04956, EC 1.3.1.10). Catalysed by enoyl-[acyl-carrier protein] reductase I: fabI.
(9) Hexanoyl-[acp] + Malonyl-[acyl-carrier protein] => 3-Oxooctanoyl-[acp]. Hexanoyl-[acp] + Malonyl-[acyl-carrier protein] <=> 3-Oxooctanoyl-[acp] + CO2 + Acyl-carrier protein (R04957, EC 2.3.1.179). Catalysed by 3-oxoacyl-[acyl-carrier-protein] synthase II: fabF, NG743_17915.
(10) 3-Oxooctanoyl-[acp] => (3R)-3-Hydroxyoctanoyl-[acyl-carrier protein]. (3R)-3-Hydroxyoctanoyl-[acyl-carrier protein] + NADP+ <=> 3-Oxooctanoyl-[acp] + NADPH + H+ (R04536, EC 1.1.1.100). Catalysed by 3-oxoacyl-[acyl-carrier protein] reductase: fabG, NG743_14030, NG743_20790, NG743_22465.
(11) (3R)-3-Hydroxyoctanoyl-[acyl-carrier protein] => trans-Oct-2-enoyl-[acp]. (3R)-3-Hydroxyoctanoyl-[acyl-carrier protein] <=> trans-Oct-2-enoyl-[acp] + H2O (R04537, EC 4.2.1.59). Catalysed by 3-hydroxyacyl-[acyl-carrier-protein] dehydratase: fabZ.
(12) trans-Oct-2-enoyl-[acp] => Octanoyl-[acp]. Octanoyl-[acp] + NAD+ <=> trans-Oct-2-enoyl-[acp] + NADH + H+ (R04958, EC 1.3.1.9). Catalysed by enoyl-[acyl-carrier protein] reductase I: fabI. Alternatively: Octanoyl-[acp] + NADP+ <=> trans-Oct-2-enoyl-[acp] + NADPH + H+ (R04959, EC 1.3.1.10). Catalysed by enoyl-[acyl-carrier protein] reductase I: fabI.
(13) Octanoyl-[acp] + Malonyl-[acyl-carrier protein] => 3-Oxodecanoyl-[acp]. Octanoyl-[acp] + Malonyl-[acyl-carrier protein] <=> 3-Oxodecanoyl-[acp] + CO2 + Acyl-carrier protein (R04960, EC 2.3.1.179). Catalysed by 3-oxoacyl-[acyl-carrier-protein] synthase II: fabF, NG743_17915.
(14) 3-Oxodecanoyl-[acp] => (3R)-3-Hydroxydecanoyl-[acyl-carrier protein]. (3R)-3-Hydroxydecanoyl-[acyl-carrier protein] + NADP+ <=> 3-Oxodecanoyl-[acp] + NADPH (R04534, EC 1.1.1.100). Catalysed by 3-oxoacyl-[acyl-carrier protein] reductase: fabG, NG743_14030, NG743_20790, NG743_22465.
(15) (3R)-3-Hydroxydecanoyl-[acyl-carrier protein] => trans-Dec-2-enoyl-[acp]. (3R)-3-Hydroxydecanoyl-[acyl-carrier protein] <=> trans-Dec-2-enoyl-[acp] + H2O (R04535, EC 4.2.1.59). Catalysed by 3-hydroxyacyl-[acyl-carrier-protein] dehydratase: fabZ.
(16) trans-Dec-2-enoyl-[acp] => Decanoyl-[acp]. Decanoyl-[acp] + NAD+ <=> trans-Dec-2-enoyl-[acp] + NADH + H+ (R04961, EC 1.3.1.9). Catalysed by enoyl-[acyl-carrier protein] reductase I: fabI. Alternatively: Decanoyl-[acp] + NADP+ <=> trans-Dec-2-enoyl-[acp] + NADPH + H+ (R04962, EC 1.3.1.10). Catalysed by enoyl-[acyl-carrier protein] reductase I: fabI.
(17) Decanoyl-[acp] + Malonyl-[acyl-carrier protein] => 3-Oxododecanoyl-[acp]. Decanoyl-[acp] + Malonyl-[acyl-carrier protein] <=> 3-Oxododecanoyl-[acp] + CO2 + Acyl-carrier protein (R04963, EC 2.3.1.179). Catalysed by 3-oxoacyl-[acyl-carrier-protein] synthase II: fabF, NG743_17915.
(18) 3-Oxododecanoyl-[acp] => (3R)-3-Hydroxydodecanoyl-[acyl-carrier protein]. (3R)-3-Hydroxydodecanoyl-[acyl-carrier protein] + NADP+ <=> 3-Oxododecanoyl-[acp] + NADPH + H+ (R04964, EC 1.1.1.100). Catalysed by 3-oxoacyl-[acyl-carrier protein] reductase: fabG, NG743_14030, NG743_20790, NG743_22465.
(19) (3R)-3-Hydroxydodecanoyl-[acyl-carrier protein] => trans-Dodec-2-enoyl-[acp]. (3R)-3-Hydroxydodecanoyl-[acyl-carrier protein] <=> trans-Dodec-2-enoyl-[acp] + H2O (R04965, EC 4.2.1.59). Catalysed by 3-hydroxyacyl-[acyl-carrier-protein] dehydratase: fabZ.
(20) trans-Dodec-2-enoyl-[acp] => Dodecanoyl-[acyl-carrier protein]. Dodecanoyl-[acyl-carrier protein] + NAD+ <=> trans-Dodec-2-enoyl-[acp] + NADH + H+ (R04724, EC 1.3.1.9). Catalysed by enoyl-[acyl-carrier protein] reductase I: fabI. Alternatively: Dodecanoyl-[acyl-carrier protein] + NADP+ <=> trans-Dodec-2-enoyl-[acp] + NADPH + H+ (R04725, EC 1.3.1.10). Catalysed by enoyl-[acyl-carrier protein] reductase I: fabI.
(21) Dodecanoyl-[acyl-carrier protein] + Malonyl-[acyl-carrier protein] => 3-Oxotetradecanoyl-[acp]. Dodecanoyl-[acyl-carrier protein] + Malonyl-[acyl-carrier protein] <=> 3-Oxotetradecanoyl-[acp] + CO2 + Acyl-carrier protein (R04726, EC 2.3.1.179). Catalysed by 3-oxoacyl-[acyl-carrier-protein] synthase II: fabF, NG743_17915.
(22) 3-Oxotetradecanoyl-[acp] => (3R)-3-Hydroxytetradecanoyl-[acyl-carrier protein]. (3R)-3-Hydroxytetradecanoyl-[acyl-carrier protein] + NADP+ <=> 3-Oxotetradecanoyl-[acp] + NADPH + H+ (R04566, EC 1.1.1.100). Catalysed by 3-oxoacyl-[acyl-carrier protein] reductase: fabG, NG743_14030, NG743_20790, NG743_22465.
(23) (3R)-3-Hydroxytetradecanoyl-[acyl-carrier protein] => trans-Tetradec-2-enoyl-[acp]. (3R)-3-Hydroxytetradecanoyl-[acyl-carrier protein] <=> trans-Tetradec-2-enoyl-[acp] + H2O (R04568, EC 4.2.1.59). Catalysed by 3-hydroxyacyl-[acyl-carrier-protein] dehydratase: fabZ.
(24) trans-Tetradec-2-enoyl-[acp] => Tetradecanoyl-[acp]. Tetradecanoyl-[acp] + NAD+ <=> trans-Tetradec-2-enoyl-[acp] + NADH + H+ (R04966, EC 1.3.1.9). Catalysed by enoyl-[acyl-carrier protein] reductase I: fabI. Alternatively: Tetradecanoyl-[acp] + NADP+ <=> trans-Tetradec-2-enoyl-[acp] + NADPH + H+ (R04967, EC 1.3.1.10). Catalysed by enoyl-[acyl-carrier protein] reductase I: fabI.
(25) Tetradecanoyl-[acp] + Malonyl-[acyl-carrier protein] => 3-Oxohexadecanoyl-[acp]. Tetradecanoyl-[acp] + Malonyl-[acyl-carrier protein] <=> 3-Oxohexadecanoyl-[acp] + CO2 + Acyl-carrier protein (R04968, EC 2.3.1.179). Catalysed by 3-oxoacyl-[acyl-carrier-protein] synthase II: fabF, NG743_17915.
(26) 3-Oxohexadecanoyl-[acp] => (3R)-3-Hydroxypalmitoyl-[acyl-carrier protein]. (3R)-3-Hydroxypalmitoyl-[acyl-carrier protein] + NADP+ <=> 3-Oxohexadecanoyl-[acp] + NADPH + H+ (R04543, EC 1.1.1.100). Catalysed by 3-oxoacyl-[acyl-carrier protein] reductase: fabG, NG743_14030, NG743_20790, NG743_22465.
(27) (3R)-3-Hydroxypalmitoyl-[acyl-carrier protein] => trans-Hexadec-2-enoyl-[acp]. (3R)-3-Hydroxypalmitoyl-[acyl-carrier protein] <=> trans-Hexadec-2-enoyl-[acp] + H2O (R04544, EC 4.2.1.59). Catalysed by 3-hydroxyacyl-[acyl-carrier-protein] dehydratase: fabZ.
(28) trans-Hexadec-2-enoyl-[acp] => Hexadecanoyl-[acp]. Hexadecanoyl-[acp] + NAD+ <=> trans-Hexadec-2-enoyl-[acp] + NADH + H+ (R04969, EC 1.3.1.9). Catalysed by enoyl-[acyl-carrier protein] reductase I: fabI. Alternatively: Hexadecanoyl-[acp] + NADP+ <=> trans-Hexadec-2-enoyl-[acp] + NADPH + H+ (R04970, EC 1.3.1.10). Catalysed by enoyl-[acyl-carrier protein] reductase I: fabI.

Reaction sequence 2 (genes listed for only part of it):
(1) Acetyl-CoA => Malonyl-CoA. ATP + Acetyl-CoA + HCO3- <=> ADP + Orthophosphate + Malonyl-CoA (R00742, EC 6.4.1.2). Catalysed by acetyl-CoA carboxylase carboxyl transferase subunit alpha: NG743_14500; acetyl-CoA carboxylase carboxyl transferase subunit beta: accD (NG743_20665); acetyl-CoA carboxylase biotin carboxyl carrier protein: accB (NG743_06525).
(2) Malonyl-CoA => Malonyl-[acyl-carrier protein]. Malonyl-CoA + Acyl-carrier protein <=> CoA + Malonyl-[acyl-carrier protein] (R01626, EC 2.3.1.39). Catalysed by [acyl-carrier-protein] S-malonyltransferase: fabD (NG743_18775).
(3) From the substrate of step 1: Acetyl-CoA => Acetyl-[acyl-carrier protein]. Reaction R01624.
(4) Acetyl-[acyl-carrier protein] + Malonyl-[acyl-carrier protein] => Acetoacetyl-[acp]. Reaction R04355 (fabF, NG743_17915), as in step 1 of reaction sequence 1.
Alternative to steps 3-4: Acetyl-CoA + Malonyl-[acyl-carrier protein] => Acetoacetyl-[acp]. Acetyl-CoA + Malonyl-[acyl-carrier protein] <=> Acetoacetyl-[acp] + CoA + CO2 (R10707, EC 2.3.1.180). Catalysed by 3-oxoacyl-[acyl-carrier-protein] synthase III: NG743_18780, NG743_19825, NG743_19835.

Further reactions:
Hexadecanoic acid => Palmitoyl-CoA. ATP + Hexadecanoic acid + CoA <=> AMP + Palmitoyl-CoA + Diphosphate (R01280, EC 6.2.1.3). Catalysed by long-chain-fatty-acid---CoA ligase: NG743_16230.
Hexadecanoyl-[acp] => 3-Oxostearoyl-[acp]. Hexadecanoyl-[acp] + Malonyl-[acyl-carrier protein] <=> 3-Oxostearoyl-[acp] + Acyl-carrier protein + CO2 (R07762, EC 2.3.1.179). Catalysed by 3-oxoacyl-[acyl-carrier-protein] synthase II: fabF, NG743_17915.
3-Oxostearoyl-[acp] => (3R)-3-Hydroxyoctadecanoyl-[acyl-carrier protein]. 3-Oxostearoyl-[acp] + NADPH + H+ <=> (3R)-3-Hydroxyoctadecanoyl-[acyl-carrier protein] + NADP+ (R07763, EC 1.1.1.100). Catalysed by 3-oxoacyl-[acyl-carrier protein] reductase: fabG, NG743_14030, NG743_20790, NG743_22465.
(3R)-3-Hydroxyoctadecanoyl-[acyl-carrier protein] => (2E)-Octadecenoyl-[acp]. (3R)-3-Hydroxyoctadecanoyl-[acyl-carrier protein] <=> (2E)-Octadecenoyl-[acp] + H2O (R07764, EC 2.3.1.-, 4.2.1.-). Catalysed by 3-hydroxyacyl-[acyl-carrier-protein] dehydratase: fabZ.
(2E)-Octadecenoyl-[acp] => Octadecanoyl-[acyl-carrier protein]. (2E)-Octadecenoyl-[acp] + NADH + H+ <=> Octadecanoyl-[acyl-carrier protein] + NAD+ (R07765, EC 1.3.1.9). Catalysed by enoyl-[acyl-carrier protein] reductase I: fabI.

This pathway is Fatty acid metabolism - Dolichospermum heterosporum.
KEGG pathway dht01212
Class: Pathway map

Modules complete in this genome:
beta-Oxidation, acyl-CoA synthesis (M00086)
Fatty acid biosynthesis, elongation (M00083)
